Galactose metabolism in Ruminococcaceae bacterium D5 (metagenomic species pangenome msp_1444)
Subsystem of Gut microbiome atlas model msp_1444, a genome-scale metabolic model of Ruminococcaceae bacterium D5 (metagenomic species pangenome msp_1444). It holds 9 reactions.
The model file names no subsystems; reactions are grouped by the subsystem or pathway that their identifiers have in BiGG, VMH, KEGG or MetaCyc, so a group may be only a fragment of its pathway.

- UDP-glucose <-> UDP-galactose in the cytosol. UDPglucose 4-epimerase (EC 5.1.3.2), no gene assigned.
- UDP-glucose + D-Galactose 1-phosphate <-> UDP-galactose + Glucose-1-phosphate in the cytosol. UDPglucose:alpha-D-galactose-1-phosphate uridylyltransferase (EC 2.7.7.12), no gene assigned.
- H2O + Sucrose -> D-Glucose + D-Fructose in the cytosol. alpha-D-Glucoside glucohydrolase (EC 3.2.1.20, 3.2.1.26, 3.2.1.48), no gene assigned.
- D-Galactonate -> H2O + 2-Dehydro-3-deoxy-D-galactonate in the cytosol. D-Galactonate hydro-lyase (EC 4.2.1.6), no gene assigned.
- ATP + 2-Dehydro-3-deoxy-D-galactonate -> ADP + 2-Dehydro-3-deoxy-D-galactonate 6-phosphate in the cytosol. ATP:2-dehydro-3-deoxy-galactonokinase (EC 2.7.1.58), no gene assigned.
- ATP + D-Tagatose 6-phosphate -> ADP + D-Tagatose 1,6-biphosphate in the cytosol. ATP:D-tagatose-6-phosphate 1-phosphotransferase (EC 2.7.1.11, 2.7.1.144, 2.7.1.145, 2.7.1.56), no gene assigned.
- ITP + D-Tagatose 6-phosphate <-> IDP + D-Tagatose 1,6-biphosphate in the cytosol. ITP:D-Tagatose 6-phosphate 1-phosphotransferase (EC 2.7.1.11), no gene assigned.
- CTP + D-Tagatose 6-phosphate -> CDP + D-Tagatose 1,6-biphosphate in the cytosol. CTP:D-Tagatose 6-phosphate 1-phosphotransferase (EC 2.7.1.11), no gene assigned.
- UTP + D-Tagatose 6-phosphate -> UDP + D-Tagatose 1,6-biphosphate in the cytosol. UTP:D-Tagatose 6-phosphate 1-phosphotransferase (EC 2.7.1.11), no gene assigned.